Results_151015_negative_control_0.25_iMM904_NADcorrected_1127_FTHFLm_g_m_n_c (tlawrence3/Tasmanian-Devil), a genome-scale metabolic model of Saccharomyces cerevisiae S288C: subsystems with one or two reactions
The model file names no subsystems; reactions are grouped by the subsystem or pathway that their identifiers have in BiGG, VMH, KEGG or MetaCyc, so a group may be only a fragment of its pathway.

Starch and sucrose metabolism
1. Exo 1 3 beta glucan glucohydrase
   1 3 beta D Glucan => D_Glucose  (extracellular space)
   Genes: SPR1 [YOR190W] or EXG2 [YDR261C] or EXG1 [YLR300W]
2. Alpha glucosidase, EC 3.2.1.20
   Maltose => 2 D_Glucose  (cytosol)
   Genes: MAL32 [YBR299W] or MAL12 [YGR292W] or IMA4 [YJL221C] or IMA1 [YGR287C] or IMA3 [YIL172C] or IMA5 [YJL216C]

Propanoate metabolism
1. 2 HydroxybutyrateNAD oxidoreductase, EC 1.1.1.27
   2_Hydroxybutyrate <=> 2_Oxobutanoate  (cytosol)

Quinone Biosynthesis
1. 3 Hexaprenyl 4 hydroxy 5 methoxybenzoate decarboxylase  mitochondrial, EC 4.1.1
   3 Hexaprenyl 4 hydroxy 5 methoxybenzoate => 2 Hexaprenyl 6 methoxyphenol + CO2  (mitochondrion)
2. 3 Hexaprenyl 4 5 dihydroxybenzoate hydroxylase  mitochondrial
   3 Hexaprenyl 4 hydroxybenzoate => 3 Hexaprenyl 4 5 dihydroxybenzoate  (cytosol)

Transport of unknown mechanism
1. 4 Aminobenzoate mitochondrial transport via diffusion
   4_Aminobenzoate [cytosol] <=> 4_Aminobenzoate [extracellular space]

Heme Biosynthesis
1. 5 Aminolevulinate mitochondrial transport
   5 Amino 4 oxopentanoate [cytosol] <=> 5 Amino 4 oxopentanoate [mitochondrion]
2. Protoporphyrinogen IX mitochondrial transport
   Protoporphyrinogen_IX [cytosol] <=> Protoporphyrinogen_IX [mitochondrion]

Other Amino Acid Metabolism
1. 4 acetamidobutyrate deacetylase, EC 3.5.1.63
   4_Acetamidobutanoate => 4_Aminobutanoate + Acetate  (cytosol)

Lysine metabolism
1. 2 aminoadipate transaminase, EC 2.6.1.39
   2_Oxoadipate + L_Glutamate <=> L 2 Aminoadipate + 2_Oxoglutarate  (cytosol)

Riboflavin metabolism
1. Acid phosphatase  extracellular  secreted, EC 3.1.3.102, 3.1.3.2
   FMN => Riboflavin  (extracellular space)
   Genes: PHO5 [YBR093C] or PHO11 [YAR071W]

Urea cycle/amino group metabolism
1. N acetyl g glutamyl phosphate reductase  irreversible  mitochondrial, EC 1.2.1.38
   N Acetyl L glutamyl 5 phosphate => N Acetyl L glutamate 5 semialdehyde  (mitochondrion)
   Genes: ARG56 [YER069W]
2. HCO3 equilibration reaction, EC 4.2.1.1
   CO2 <=> Bicarbonate  (mitochondrion)

IMP Biosynthesis
1. Phosphoribosylaminoimidazole carboxylase, EC 4.1.1.21
   5 amino 1 5 phospho D ribosyl imidazole + CO2 <=> 5 amino 1 5 phospho D ribosyl imidazole 4 carboxylate  (cytosol)
   Genes: ADE2 [YOR128C]

Nitrogen metabolism
1. Urea carboxylase, EC 6.3.4.6
   Bicarbonate + Urea <=> Allophanate  (cytosol)
   Genes: DUR12 [YBR208C]
2. Allophanate hydrolase, EC 3.5.1.54
   Allophanate => 2 CO2  (cytosol)
   Genes: DUR12 [YBR208C]

Asparagine metabolism
1. L asparaginase  extracellular, EC 3.5.1.1, 3.5.1.38, 3.5.5.4
   L_Asparagine => L_Aspartate  (extracellular space)
   Genes: ASP3-4 [YLR160C] or ASP3-3 [YLR158C] or ASP3-2 [YLR157C] or ASP3-1 [YLR155C]

Glycine, serine, alanine, and threonine metabolism
1. R_ASPKi
   L_Aspartate => 4 Phospho L aspartate  (cytosol)
   Genes: HOM3 [YER052C]

Butanoate metabolism
1. R R  butanediol dehydrogenase, EC 1.1.1.4
   R R 2 3 Butanediol <=> R Acetoin  (cytosol)
   Genes: BDH1 [YAL060W]
2. HCO3 equilibration reaction, EC 4.2.1.1
   CO2 <=> Bicarbonate  (cytosol)

Steroid biosynthesis
1. C s24 sterol reductase  endoplamic reticular, EC 1.3.1.71
   Ergosta 5 7 22 24 28 tetraen 3beta ol => Ergosterol  (endoplasmic reticulum)
   Genes: ERG4 [YGL012W]

Fatty acid biosynthesis
1. Oleoyl CoA desaturase  n C181CoA   n C182CoA
   Octadecenoyl CoA n C181CoA => Octadecynoyl CoA n C182CoA  (cytosol)

Fatty Acid Degradation
1. Fatty acid  CoA ligase  tetradecanoate
   Coenzyme_A + tetradecanoate n C140 <=> Tetradecanoyl CoA n C140CoA  (cytosol)
   Genes: FAA1 [YOR317W] or FAA3 [YIL009W] or FAA4 [YMR246W]

Methane metabolism
1. Formate dehydrogenase, EC 1.2.1.2
   Formate => CO2  (cytosol)
   Genes: FDH1 [YOR388C] or FDH2 [YPL275W] or YPL276W

Glycerolipid metabolism
1. Glycerol 3 phosphate dehydrogenase  FAD   mitochondrial, EC 1.1.5.3, 1.1.99.5
   Glycerol 3 phosphate => Dihydroxyacetone_phosphate  (mitochondrion)
   Genes: GUT2 [YIL155C]

Proline Metabolism
1. L glutamate 5 semialdehyde dehydratase  reversible  mitochondrial
   L Glutamate 5 semialdehyde <=> 1 Pyrroline 5 carboxylate  (mitochondrion)
2. D1 pyrroline 5 carboxylate dehydrogenase  mitochondrial, EC 1.5.1.12
   L Glutamate 5 semialdehyde => L_Glutamate  (mitochondrion)
   Genes: PUT2 [YHR037W]

Galactose metabolism
1. R_GALK
   D_Galactose => alpha D Galactose 1 phosphate  (cytosol)
   Genes: GAL1 [YBR020W]
2. R_GALU
   D Glucose 1 phosphate + UMP <=> UDPglucose  (cytosol)
   Genes: UGP1 [YKL035W] or YHL012W

Purine synthesis
1. R_GARFTi
   10_Formyltetrahydrofolate + N1 5 Phospho D ribosyl glycinamide => N2 Formyl N1 5 phospho D ribosyl glycinamide + 5 6 7 8 Tetrahydrofolate  (cytosol)
   Genes: ADE8 [YDR408C]
2. R_PRASCS
   5 amino 1 5 phospho D ribosyl imidazole 4 carboxylate + L_Aspartate <=> S 2 5 Amino 1 5 phospho D ribosyl imidazole 4 carboxamidosuccinate  (cytosol)
   Genes: ADE1 [YAR015W]

Cell Envelope Biosynthesis
1. Glutamine-fructose-6-phosphate transaminase, EC 2.6.1.16
   D Fructose 6 phosphate + L_Glutamine => D Glucosamine 6 phosphate + L_Glutamate  (cytosol)
   Genes: YMR085W or GFA1 [YKL104C] or YMR084W

Terpenoid backbone biosynthesis
1. Geranylgeranyltranstransferase, EC 2.5.1.81
   Geranylgeranyl_diphosphate + Isopentenyl_diphosphate => all trans Pentaprenyl diphosphate  (cytosol)

Glycine and Serine Metabolism
1. Glycine hydroxymethyltransferase, reversible, EC 2.1.2.1
   L_Serine + 5 6 7 8 Tetrahydrofolate <=> Glycine + 5 10 Methylenetetrahydrofolate  (cytosol)
   Genes: SHM2 [YLR058C]
2. L-serine deaminase, EC 4.3.1.15, 4.3.1.17, 4.3.1.19
   L_Serine => Pyruvate  (cytosol)
   Genes: CHA1 [YCL064C] or SDL1 [YIL168W]

Glutathione metabolism
1. R_GTHP
   2 Reduced_glutathione <=> Oxidized_glutathione  (cytosol)
   Genes: GRX2 [YDR513W] or GRX1 [YCL035C] or GPX2 [YBR244W] or HYR1 [YIR037W] or GPX1 [YKL026C]

--
1. HCO3 equilibrium reaction  nuclear, EC 4.2.1.1
   CO2 <=> Bicarbonate  (nucleus)

NAD Biosynthesis
1. NAD kinase  mitochondrial, EC 2.7.1.23
   NAD+ => NADP+  (mitochondrion)
   Genes: YEF1 [YEL041W] or UTR1 [YJR049C] or POS5 [YPL188W]
2. NADP phosphatase, EC 3.1.3.-, 3.1.3.1, 3.1.3.2
   NADP+ => NAD+  (mitochondrion)

Purine metabolism
1. Nucleoside diphosphate kinase  ATPIDP, EC 2.7.4.6
   IDP <=> ITP  (cytosol)
   Genes: YNK1 [YKL067W]

TCA cycle
1. Pyruvate carboxylase, EC 6.4.1.1
   Bicarbonate + Pyruvate => Oxaloacetate  (cytosol)
   Genes: PYC1 [YGL062W] or PYC2 [YBR218C]

Phospholipid Metabolism
1. Phospholipase D  yeast specific
   Phosphatidylcholine yeast specific => Choline + Phosphatidate yeast specific  (cytosol)
   Genes: SPO14 [YKR031C]

Aromatic Compounds Degradation, Phenylacetyl CoA Catabolom
1. Phenylpyruvate decarboxylase, EC 4.1.1.-, 4.1.1.43
   Phenylpyruvate => CO2 + Phenylacetaldehyde  (cytosol)
   Genes: PDC1 [YLR044C] or PDC5 [YLR134W] or PDC6 [YGR087C] or ARO10 [YDR380W]

D-Alanine metabolism
1. Pyruvate peroxisomal transport via proton symport
   Pyruvate [cytosol] <=> Pyruvate [peroxisome]

Fructose and mannose metabolism
1. D sorbitol reductase, EC 1.1.1.19, 1.1.1.2, 1.1.1.21
   D_Glucose => D_Sorbitol  (cytosol)
   Genes: GRE3 [YHR104W]

Methionine and cysteine metabolism
1. R_SERATi
   Acetyl_CoA + L_Serine => O Acetyl L serine + Coenzyme_A  (cytosol)

Tyrosine metabolism
1. Tyrosine transaminase  irreversible  mitochondrial, EC 2.6.1.1, 2.6.1.5, 2.6.1.57
   3 4 Hydroxyphenyl pyruvate + L_Glutamate => 2_Oxoglutarate + L_Tyrosine  (mitochondrion)
   Genes: AAT1 [YKL106W]

Pentose and glucuronate interconversions
1. Xylitol dehydrogenase  D xyulose forming, EC 1.1.1.14, 1.1.1.9
   Xylitol => D_Xylulose  (cytosol)
   Genes: XYL2 [YLR070C]